Pantoea.dispersa_3_model (LanCong07/maize): genome-scale metabolic model of Pantoea dispersa
File Pantoea.dispersa_3_model.json in the GitHub repository LanCong07/maize.

The model has 370 reactions, 343 metabolites and 20 genes. Metabolites by compartment: cytosol 226, extracellular space 81, periplasm 36.
The model file names no subsystems; reactions are grouped by the subsystem or pathway that their identifiers have in BiGG, VMH, KEGG or MetaCyc, so a group may be only a fragment of its pathway.

Subsystems (reactions, genes):
- Reactions with no subsystem: 80, 1
- Transport: 31, 0
- Transport, Outer Membrane Porin: 19, 0
- Transport, extracellular: 18, 0
- Cofactor and Prosthetic Group Biosynthesis: 18, 2
- Transport, Inner Membrane: 12, 4
- Nucleotide Salvage Pathway: 11, 1
- Membrane Lipid Metabolism: 10, 1
- Transport, Outer Membrane: 10, 1
- Fatty Acid Metabolism: 9, 1
- Oxidative Phosphorylation: 9, 3
- Murein Recycling: 8, 0
- Pyruvate metabolism: 7, 1
- Alternate Carbon Metabolism: 7, 2
- Cell Envelope Biosynthesis: 7, 0
- Aromatic Compounds Degradation, Nicotinic acid pathway: 6, 1
- Murein Biosynthesis: 6, 1
- Purine and Pyrimidine Biosynthesis: 6, 1
- Pentose phosphate pathway: 6, 0
- Glycolysis / Gluconeogenesis: 5, 0
- PHAs Metabolism: 4, 0
- Nitrogen metabolism: 4, 1
- Arginine and proline metabolism: 4, 2
- Methionine Metabolism: 4, 1
- Sterol Biosynthesis: 4, 0
- Transport of unknown mechanism: 4, 0
- Vitamins and Cofactor Biosynthesis: 3, 0
- Fatty Acid Degradation: 3, 1
- Citric Acid Cycle: 3, 1
- Folate Metabolism: 3, 1
- Carbohydrate Metabolism: 2, 0
- Purine metabolism: 2, 0
- Aromatic Compound degradation: 2, 0
- Nucleotide Metabolism: 2, 0
- Cofactor and Prosthetic Group Metabolism: 2, 0
- Inorganic Ion Transport and Metabolism: 2, 2
- Pyrimidine metabolism: 2, 0
- Tyrosine, Tryptophan, and Phenylalanine Metabolism: 2, 0
- Fructose and mannose metabolism: 1, 0
- Diffusion: 1, 0
- Lipids: 1, 1
- Riboflavin metabolism: 1, 0
- Alanine and Aspartate Metabolism: 1, 0
- Ubiquinone and other terpenoid-quinone biosynthesis: 1, 0
- Cysteine Metabolism: 1, 0
- Cell Envelope Biosynthesis, Cellulose Metabolism: 1, 1
- Iron uptake and metabolism: 1, 0
- Glycine and Serine Metabolism: 1, 0
- Glutamate metabolism: 1, 0
- Butanoate metabolism: 1, 0
- Transport, ABC system: 1, 0
- Cholesterol metabolism: 1, 0
- Cysteine and methionine metabolism: 1, 0
- Amino Acid Metabolism: 1, 0
- Lipid Metabolism: 1, 0
- Nucleotides and nucleic acids: 1, 0
- Other: 1, 0
- Central Metabolism: 1, 0
- Purine metabolism (De novo): 1, 0
- Histidine metabolism: 1, 0
- Glycerophospholipid metabolism: 1, 0
- Phosphate and sulfur: 1, 0
- ATP-driven transport: 1, 0
- Folate biosynthesis: 1, 0
- Thiamine metabolism: 1, 0
- PEP-dependent transporter: 1, 0
- Aminosugar metabolism: 1, 0
- Amino sugar and nucleotide sugar metabolism: 1, 0
- Channel-type facilitator: 1, 0
- Exchange and demand reactions: 1, 0
- Biomass and maintenance functions: 1, 0

Biomass reaction Biomass reaction: 0.000223 10-Formyltetrahydrofolate + 0.513689 L-Alanine + 0.000223 S-Adenosyl-L-methionine + 0.295792 L-Arginine + 0.241055 L-Asparagine + 0.241055 L-Aspartate + 54.1248 ATP + 0.005205 Calcium + 0.005205 Chloride + 0.000576 Coenzyme A + 0.0001 Co2+ + 0.133508 CTP + 0.000709 Copper + 0.09158 L-Cysteine + 0.026166 DATP + 0.027017 DCTP + 0.027017 DGTP + 0.026166 DTTP + 0.000223 Flavin adenine dinucleotide oxidized + 0.006715 Fe2+ + 0.007808 Iron (Fe3+) + 0.26316 L-Glutamine + 0.26316 L-Glutamate + 0.612638 Glycine + 0.215096 GTP + 48.6015 H2O + 0.094738 L-Histidine + 0.290529 L-Isoleucine + 0.195193 Potassium + 0.450531 L-Leucine + 0.343161 L-Lysine + 0.153686 L-Methionine + 0.008675 Magnesium + 0.000223 5,10-Methylenetetrahydrofolate + 0.000691 Manganese + 0.0001 Menaquinol 8 + 0.001831 Nicotinamide adenine dinucleotide + 0.000447 Nicotinamide adenine dinucleotide phosphate + 0.185265 L-Phenylalanine + 0.221055 L-Proline + 0.000223 Pyridoxal 5'-phosphate + 0.000223 Riboflavin C17H20N4O6 + 0.215792 L-Serine + 0.004338 Sulfate + 0.000223 5,6,7,8-Tetrahydrofolate + 0.000223 Thiamine diphosphate + 0.253687 L-Threonine + 0.056843 L-Tryptophan + 0.137896 L-Tyrosine + 0.1 Undecaprenyl-diphospho-N-acetylmuramoyl-(N-acetylglucosamine)-L-ala-D-glu-meso-2,6-diaminopimeloyl-D-ala-D-ala + 0.144104 UTP + 0.423162 L-Valine + 0.000341 Zinc => 53.95 ADP + 53.95 H+ + 53.9457 Phosphate + 0.773903 Diphosphate